Carbon fixation pathways in prokaryotes in Methylotenera sp. (strain 301)
Subsystem of Path2Models BMID000000141531, a genome-scale metabolic model of Methylotenera sp. (strain 301). It holds 24 reactions and 48 genes.
The model assigns no subsystems; reactions are grouped by the KEGG pathway of their KEGG reaction, so a group may be only a fragment of its pathway. Arrows are two-way because the pipeline did not curate directions.

1. Succinate:CoA ligase (ADP-forming) (MNXR4958_i), EC 6.2.1.4, 6.2.1.5
   ADP + phosphate + succinyl-CoA(5-) ⇌ CoA + succinate(2-) + ATP  (intracellular)
   Genes: M301_0798 or M301_0799
   KEGG R00405

2. Succinate:(acceptor) oxidoreductase (MNXR55430_i), EC 1.3.5.1, 1.3.99.1
   H(+) + succinate(2-) + FAD ⇌ H(+) + FADH2 + fumarate(2-)  (intracellular)
   Genes: M301_0694 or M301_0695 or M301_0696 or M301_0697
   KEGG R00408

3. (S)-malate hydro-lyase (fumarate-forming) (MNXR2338_i), EC 4.2.1.2
   H2O + fumarate(2-) ⇌ (S)-malate  (intracellular)
   Genes: M301_0701 or MetaCyc_GHRP_727_MONOMER
   KEGG R01082

4. succinyl-CoA:malate CoA-transferase (MNXR14596_i), EC 2.8.3.-
   succinyl-CoA(5-) + (S)-malate ⇌ (S)-malyl-CoA + succinate(2-)  (intracellular)
   Genes: M301_0798 or M301_0799
   KEGG R00406

5. (S)-malate:NAD+ oxidoreductase (MNXR3464_i), EC 1.1.1.299, 1.1.1.37, 1.1.1.38
   H(+) + NADH(2-) + oxaloacetate ⇌ NAD(+) + (S)-malate  (intracellular)
   Genes: MetaCyc_GHRP_1300_MONOMER
   KEGG R00342

6. 5-methyltetrahydrofolate:NAD+ oxidoreductase (MNXR3644_i), EC 1.5.1.20
   H(+) + NADH(2-) + (6R)-5,10-methylenetetrahydrofolate ⇌ 5-methyltetrahydrofolate(2-) + NAD(+)  (intracellular)
   Genes: M301_0206 or MetaCyc_GHRP_220_MONOMER
   KEGG R07168

7. isocitrate hydro-lyase (cis-aconitate-forming) (MNXR30609_i), EC 4.2.1.3
   H2O + cis-aconitate(3-) ⇌ isocitrate(3-)  (intracellular)
   Genes: M301_0703
   KEGG R01900

8. Isocitrate:NADP+ oxidoreductase (decarboxylating) (MNXR31729_i), EC 1.1.1.42
   CO(2) + 2-oxoglutarate + NADPH ⇌ NADP(+) + isocitrate(3-)  (intracellular)
   Genes: M301_0605
   KEGG R00267

9. 3-oxopropanoate:NADP+ oxidoreductase (CoA-malonylating) (MNXR8994_i), EC 1.2.1.-, 1.2.1.18, 1.2.1.75
   H(+) + malonyl-CoA(5-) + NADPH ⇌ CoA + 3-oxopropanoate + NADP(+)  (intracellular)
   Genes: M301_1029
   KEGG R00740

10. 5,10-methylenetetrahydrofolate:NADP+ oxidoreductase (MNXR3642_i), EC 1.5.1.5
   (6R)-5,10-methylenetetrahydrofolate + NADP(+) ⇌ (6R)-5,10-methenyltetrahydrofolate + NADPH  (intracellular)
   Genes: M301_0126 or MetaCyc_GHRP_136_MONOMER
   KEGG R01220

11. 5,10-Methenyltetrahydrofolate 5-hydrolase (decyclizing) (MNXR3641_i), EC 3.5.4.9, 6.3.4.3
   H2O + (6R)-5,10-methenyltetrahydrofolate ⇌ H(+) + 10-formyltetrahydrofolate(2-)  (intracellular)
   Genes: M301_0126 or MetaCyc_GHRP_136_MONOMER
   KEGG R01655

12. Formate:tetrahydrofolate ligase (ADP-forming) (MNXR2319_i), EC 3.5.4.9, 6.3.4.3
   ATP + formate + (6S)-5,6,7,8-tetrahydrofolate ⇌ 10-formyltetrahydrofolate(2-) + ADP + phosphate  (intracellular)
   Genes: M301_1217 or M301_0389 or M301_1623 or MetaCyc_GHRP_1250_MONOMER
   KEGG R00943

13. formate:NADP+ oxidoreductase (MNXR6148_i), EC 1.2.1.2, 1.2.1.43
   formate + NADP(+) ⇌ CO(2) + NADPH  (intracellular)
   Genes: M301_1345 or M301_2445 or M301_2447 or M301_2448 or M301_2449 or MetaCyc_GHRP_2497_MONOMER or MetaCyc_GHRP_2499_MONOMER
   KEGG R00134

14. phosphate:oxaloacetate carboxy-lyase (adding phosphate;phosphoenolpyruvate-forming) (MNXR4381_i), EC 4.1.1.31
   H(+) + oxaloacetate + phosphate ⇌ CO(2) + H2O + phosphoenolpyruvate  (intracellular)
   Genes: M301_0032
   KEGG R00345

15. pyruvate:ferredoxin 2-oxidoreductase (CoA-acetylating) (MNXR56605_i), EC 1.2.7.-, 1.2.7.1
   H(+) + CO(2) + reduced ferredoxin + acetyl-CoA(4-) ⇌ CoA + oxidized ferredoxin + pyruvate  (intracellular)
   Genes: M301_0669 or M301_0670 or M301_0676
   KEGG R01196

16. 2-oxoglutarate:ferredoxin oxidoreductase (decarboxylating) (MNXR3972_i), EC 1.2.7.3
   2 H(+) + CO(2) + 2 reduced ferredoxin + succinyl-CoA(5-) ⇌ CoA + 2 oxidized ferredoxin + 2-oxoglutarate  (intracellular)
   Genes: M301_0676
   KEGG R01197

17. Pyruvate:carbon-dioxide ligase (ADP-forming) (MNXR4112_i), EC 6.4.1.1
   pyruvate + ATP + bicarbonate ⇌ H(+) + oxaloacetate + ADP + phosphate  (intracellular)
   Genes: M301_1330 or M301_1331
   KEGG R00344

18. acetyl-CoA:oxaloacetate C-acetyltransferase [(pro-S)-carboxymethyl-forming, ADP-phosphorylating] (MNXR389_i), EC 2.3.3.8, 4.1.3.6
   CoA + citrate + ATP ⇌ acetyl-CoA(4-) + oxaloacetate + ADP + phosphate  (intracellular)
   Genes: M301_0102 or M301_0689 or M301_0691
   KEGG R00352

19. Acetate:CoA ligase (AMP-forming) (MNXR453_i), EC 6.2.1.1
   diphosphate(3-) + AMP + acetyl-CoA(4-) ⇌ CoA + acetate + ATP  (intracellular)
   Genes: M301_1658 or MetaCyc_GHRP_1699_MONOMER
   KEGG R00235

20. Acetyl-CoA:carbon-dioxide ligase (ADP-forming) (MNXR358_i), EC 6.4.1.2
   H(+) + malonyl-CoA(5-) + ADP + phosphate ⇌ acetyl-CoA(4-) + ATP + bicarbonate  (intracellular)
   Genes: M301_0057 or M301_0058 or M301_1180 or M301_1632
   KEGG R00742

21. ATP:pyruvate,water phosphotransferase (MNXR4414_i), EC 2.7.9.2
   H2O + pyruvate + ATP ⇌ 2 H(+) + AMP + phosphoenolpyruvate + phosphate  (intracellular)
   Genes: M301_1558 or M301_2396 or MetaCyc_GHRP_1599_MONOMER
   KEGG R00199

22. citrate hydro-lyase (cis-aconitate-forming) (MNXR443_i), EC 4.2.1.3, 4.2.1.4
   H2O + cis-aconitate(3-) ⇌ citrate  (intracellular)
   Genes: M301_0703 or MetaCyc_GHRP_729_MONOMER
   KEGG R01325

23. R05076 (MNXR59771_i)
   H2O + mesaconyl-C1-CoA ⇌ (2R,3S)-β-methylmalyl-CoA  (intracellular)
   Genes: M301_0690
   KEGG R05076

24. (S)-3-Hydroxybutanoyl-CoA hydro-lyase (MNXR1863_i), EC 4.2.1.-, 4.2.1.116, 4.2.1.17, 4.2.1.55
   H2O + crotonoyl-CoA(4-) ⇌ (S)-3-hydroxybutanoyl-CoA(4-)  (intracellular)
   Genes: MetaCyc_GHRP_2522_MONOMER
   KEGG R03026

Genes: M301_1658, MetaCyc_GHRP_1699_MONOMER, M301_0798, M301_0799, M301_0701, MetaCyc_GHRP_727_MONOMER, M301_0703, MetaCyc_GHRP_729_MONOMER, M301_1330, M301_1331, M301_0605, M301_0032, M301_1558, M301_2396, MetaCyc_GHRP_1599_MONOMER, M301_0057, M301_0058, M301_1180, M301_1632, M301_0690, M301_1029, M301_0694, M301_0695, M301_0696, M301_0697, M301_0206, MetaCyc_GHRP_220_MONOMER, M301_0126, MetaCyc_GHRP_136_MONOMER, M301_1217, M301_0389, M301_1623, MetaCyc_GHRP_1250_MONOMER, M301_0669, M301_0670, M301_0676, M301_0102, M301_0689, M301_0691, M301_1345, M301_2445, M301_2447, M301_2448, M301_2449, MetaCyc_GHRP_2497_MONOMER, MetaCyc_GHRP_2499_MONOMER, MetaCyc_GHRP_1300_MONOMER, MetaCyc_GHRP_2522_MONOMER